iJO1366_heterologous (zakandrewking/hindsight): Murein Recycling
Organism: Escherichia coli str. K-12 substr. MG1655
38 reactions and 29 genes.

reaction | equation | compartment | EC | gene rule | PMID
ALAALAD: D-alanine-D-alanine dipeptidase | H2O + D-Alanyl-D-alanine → 2 D-Alanine | cytosol | 3.4.13.22 | ddpX [b1488] | -
MDDEP2pp: Murein D,D-endopeptidase (murein3px4p) (periplasm) | H2O + Two disacharide linked murein units, tripeptide crosslinked tetrapeptide (A2pm->D-ala) (middle of chain) → Two linked disacharide tetrapeptide and tripeptide murein units (uncrosslinked, middle of chain) | periplasm | - | dacB [b3182] or mepA [b2328] or pbpG [b2134] | -
MLTGY2pp: Murein lytic transglycosylase (murein4p3p) (periplasm) | Two linked disacharide tetrapeptide and tripeptide murein units (uncrosslinked, middle of chain) → N-Acetyl-D-glucosamine(anhydrous)N-Acetylmuramyl-tripeptide + N-Acetyl-D-glucosamine(anhydrous)N-Acetylmuramyl-tetrapeptide | periplasm | - | emtA [b1193] or mltF [b2558] or mltC [b2963] or slt [b4392] or mltA [b2813] or mltB [b2701] | -
AGM3PApp: N-Acetyl-D-glucosamine(anhydrous)N-Acetylmuramyl-tripeptide amidase (periplasm) | H2O + N-Acetyl-D-glucosamine(anhydrous)N-Acetylmuramyl-tripeptide → L-alanine-D-glutamate-meso-2,6-diaminoheptanedioate + N-Acetyl-D-glucosamine(anhydrous)N-Acetylmuramic acid | periplasm | - | amiA [b2435] or amiC [b2817] or amiB [b4169] | -
3PEPTabcpp: Tripeptide (LalaDgluMdap) transport via ABC system (periplasm) | H2O [cytosol] + L-alanine-D-glutamate-meso-2,6-diaminoheptanedioate [periplasm] + ATP [cytosol] → ADP [cytosol] + H+ [cytosol] + L-alanine-D-glutamate-meso-2,6-diaminoheptanedioate [cytosol] + Phosphate [cytosol] | several | - | mppA [b1329] and oppB [b1244] and oppC [b1245] and oppD [b1246] and oppF [b1247] | -
LADGMDH: L-alanyl-gamma-D-glutamyl-meso-diaminopimelate hydrolase | H2O + L-alanine-D-glutamate-meso-2,6-diaminoheptanedioate → L-alanine-D-glutamate + Meso-2,6-Diaminoheptanedioate | cytosol | - | mpaA [b1326] | -
ALAGLUE: L-alanyl-gamma-glutamate epimerase | L-alanine-D-glutamate ⇌ L-alanine-L-glutamate | cytosol | 5.1.1.20 | ycjG [b1325] | -
LALGP: L-alanyl-gamma-L-glutamate peptidase | H2O + L-alanine-L-glutamate → L-Glutamate + L-Alanine | cytosol | 3.4.13.18 | pepD [b0237] | -
UM3PL: UDP-N-acetylmuramate:L-alanyl-gamma-D-glutamyl-meso-diaminopimelate ligase | ATP + UDP-N-acetylmuramate + L-alanine-D-glutamate-meso-2,6-diaminoheptanedioate → ADP + H+ + Phosphate + UDP-N-acetylmuramoyl-L-alanyl-D-gamma-glutamyl-meso-2,6-diaminopimelate | cytosol | - | mpl [b4233] | -
AGMt2pp: GlcNAc-anhMurNAc transport in via proton symport (periplasm) | H+ [periplasm] + N-Acetyl-D-glucosamine(anhydrous)N-Acetylmuramic acid [periplasm] → N-Acetyl-D-glucosamine(anhydrous)N-Acetylmuramic acid [cytosol] + H+ [cytosol] | several | - | ampG [b0433] | -
AGMH: N-Acetyl-D-glucosamine(anhydrous)N-Acetylmuramyl beta -1,4-N-acetylglucosaminidase | H2O + N-Acetyl-D-glucosamine(anhydrous)N-Acetylmuramic acid → 1,6-anhydrous-N-Acetylmuramate + N-Acetyl-D-glucosamine | cytosol | - | nagZ [b1107] | -
ACGAMK: N-acetylglucosamine kinase | N-Acetyl-D-glucosamine + ATP → N-Acetyl-D-glucosamine 6-phosphate + H+ + ADP | cytosol | 2.7.1.59 | nagK [b1119] | -
ANHMK: 1,6-anhydrous-N-Acetylmuramate kinase | H2O + ATP + 1,6-anhydrous-N-Acetylmuramate → H+ + ADP + N-acetylmuramate 6-phosphate | cytosol | - | anmK [b1640] | -
AGM3Pt2pp: GlcNAc-anhMurNAc tripeptide transport in via proton symport (periplasm) | N-Acetyl-D-glucosamine(anhydrous)N-Acetylmuramyl-tripeptide [periplasm] + H+ [periplasm] → H+ [cytosol] + N-Acetyl-D-glucosamine(anhydrous)N-Acetylmuramyl-tripeptide [cytosol] | several | - | ampG [b0433] | -
AGM3PA: N-Acetyl-D-glucosamine(anhydrous)N-Acetylmuramyl-tripeptide amidase | H2O + N-Acetyl-D-glucosamine(anhydrous)N-Acetylmuramyl-tripeptide → L-alanine-D-glutamate-meso-2,6-diaminoheptanedioate + N-Acetyl-D-glucosamine(anhydrous)N-Acetylmuramic acid | cytosol | - | ampD [b0110] | -
AGM3PH: N-Acetyl-D-glucosamine(anhydrous)N-Acetylmuramyl-tripeptide beta -1,4-N-acetylglucosaminidase | H2O + N-Acetyl-D-glucosamine(anhydrous)N-Acetylmuramyl-tripeptide → N-Acetyl-D-glucosamine + 1,6-anhydrous-N-Acetylmuramyl-tripeptide | cytosol | - | nagZ [b1107] | -
AM3PA: Anhydrous-N-Acetylmuramyl-tripeptide amidase | H2O + 1,6-anhydrous-N-Acetylmuramyl-tripeptide → 1,6-anhydrous-N-Acetylmuramate + L-alanine-D-glutamate-meso-2,6-diaminoheptanedioate | cytosol | - | ampD [b0110] | -
AGM4PApp: N-Acetyl-D-glucosamine(anhydrous)N-Acetylmuramyl-tetrapeptide amidase (periplasm) | H2O + N-Acetyl-D-glucosamine(anhydrous)N-Acetylmuramyl-tetrapeptide → L-alanine-D-glutamate-meso-2,6-diaminoheptanedioate-D-alanine + N-Acetyl-D-glucosamine(anhydrous)N-Acetylmuramic acid | periplasm | - | amiA [b2435] or amiC [b2817] or amiB [b4169] | -
4PCPpp: Tetrapeptide L,D-carboxypeptidase (periplasm) | H2O + L-alanine-D-glutamate-meso-2,6-diaminoheptanedioate-D-alanine → L-alanine-D-glutamate-meso-2,6-diaminoheptanedioate + D-Alanine | periplasm | - | - | -
4PEPTabcpp: Tetrapeptide (LalaDgluMdapDala) transport via ABC system (periplasm) | H2O [cytosol] + ATP [cytosol] + L-alanine-D-glutamate-meso-2,6-diaminoheptanedioate-D-alanine [periplasm] → L-alanine-D-glutamate-meso-2,6-diaminoheptanedioate-D-alanine [cytosol] + H+ [cytosol] + ADP [cytosol] + Phosphate [cytosol] | several | - | oppA [b1243] and oppB [b1244] and oppC [b1245] and oppD [b1246] and oppF [b1247] | -
4PCP: Tetrapeptide L,D-carboxypeptidase | H2O + L-alanine-D-glutamate-meso-2,6-diaminoheptanedioate-D-alanine → D-Alanine + L-alanine-D-glutamate-meso-2,6-diaminoheptanedioate | cytosol | - | ldcA [b1192] | -
UM4PL: UDP-N-acetylmuramate:L-alanyl-gamma-D-glutamyl-meso-diaminopimelate-D-alanine ligase | L-alanine-D-glutamate-meso-2,6-diaminoheptanedioate-D-alanine + ATP + UDP-N-acetylmuramate → UDP-N-acetylmuramoyl-L-alanyl-D-gamma-glutamyl-meso-2,6-diaminopimelate-D-alanine + H+ + ADP + Phosphate | cytosol | - | mpl [b4233] | -
UM4PCP: UDP-N-acetylmuramoyl-L-alanyl-D-gamma-glutamyl-meso-2,6-diaminopimelate-D-alanine L,D-carboxypeptidase | H2O + UDP-N-acetylmuramoyl-L-alanyl-D-gamma-glutamyl-meso-2,6-diaminopimelate-D-alanine → D-Alanine + UDP-N-acetylmuramoyl-L-alanyl-D-gamma-glutamyl-meso-2,6-diaminopimelate | cytosol | - | ldcA [b1192] | -
AGM4PCPpp: N-Acetyl-D-glucosamine(anhydrous)N-Acetylmuramyl-tetrapeptide L,D-carboxypeptidase (periplasmic) | H2O + N-Acetyl-D-glucosamine(anhydrous)N-Acetylmuramyl-tetrapeptide → D-Alanine + N-Acetyl-D-glucosamine(anhydrous)N-Acetylmuramyl-tripeptide | periplasm | - | - | -
AGM4Pt2pp: GlcNAc-anhMurNAc tetrapeptide transport in via proton symport (periplasm) | H+ [periplasm] + N-Acetyl-D-glucosamine(anhydrous)N-Acetylmuramyl-tetrapeptide [periplasm] → N-Acetyl-D-glucosamine(anhydrous)N-Acetylmuramyl-tetrapeptide [cytosol] + H+ [cytosol] | several | - | ampG [b0433] | -
AGM4PA: N-Acetyl-D-glucosamine(anhydrous)N-Acetylmuramyl-tetrapeptide amidase | H2O + N-Acetyl-D-glucosamine(anhydrous)N-Acetylmuramyl-tetrapeptide → L-alanine-D-glutamate-meso-2,6-diaminoheptanedioate-D-alanine + N-Acetyl-D-glucosamine(anhydrous)N-Acetylmuramic acid | cytosol | - | ampD [b0110] | -
AGM4PCP: N-Acetyl-D-glucosamine(anhydrous)N-Acetylmuramyl-tetrapeptide L,D-carboxypeptidase | H2O + N-Acetyl-D-glucosamine(anhydrous)N-Acetylmuramyl-tetrapeptide → D-Alanine + N-Acetyl-D-glucosamine(anhydrous)N-Acetylmuramyl-tripeptide | cytosol | - | ldcA [b1192] | -
AGM4PH: N-Acetyl-D-glucosamine(anhydrous)N-Acetylmuramyl-tetrapeptide beta -1,4-N-acetylglucosaminidase | N-Acetyl-D-glucosamine(anhydrous)N-Acetylmuramyl-tetrapeptide + H2O → N-Acetyl-D-glucosamine + 1,6-anhydrous-N-Acetylmuramyl-tetrapeptide | cytosol | - | nagZ [b1107] | -
AM4PA: Anhydrous-N-Acetylmuramyl-tetrapeptide amidase | 1,6-anhydrous-N-Acetylmuramyl-tetrapeptide + H2O → 1,6-anhydrous-N-Acetylmuramate + L-alanine-D-glutamate-meso-2,6-diaminoheptanedioate-D-alanine | cytosol | - | ampD [b0110] | -
AM4PCP: Anhydrous-N-Acetylmuramyl-tetrapeptide L,D-carboxypeptidase | 1,6-anhydrous-N-Acetylmuramyl-tetrapeptide + H2O → D-Alanine + 1,6-anhydrous-N-Acetylmuramyl-tripeptide | cytosol | - | ldcA [b1192] | -
MDDEP3pp: Murein D,D-endopeptidase (murein5px4p) (periplasm) | Two disacharide linked murein units, pentapeptide crosslinked tetrapeptide (A2pm->D-ala) (middle of chain) + H2O → Two linked disacharide pentapeptide and tetrapeptide murein units (uncrosslinked, middle of chain) | periplasm | - | dacB [b3182] or mepA [b2328] or pbpG [b2134] | -
MDDEP4pp: Murein D,D-endopeptidase (murein4px4px4p) (periplasm) | Three disacharide linked murein units (tetrapeptide crosslinked tetrapeptide (A2pm->D-ala) & tetrapeptide corsslinked tetrapeptide (A2pm->D-ala)) (middle of chain) + H2O → Three disacharide linked murein units (tetrapeptide crosslinked tetrapeptide (A2pm->D-ala), one uncrosslinked tetrapaptide) (middle of chain) | periplasm | - | dacB [b3182] or mepA [b2328] or pbpG [b2134] | -
MLTGY4pp: Murein lytic transglycosylase (murein4px4p4p) (periplasm) | Three disacharide linked murein units (tetrapeptide crosslinked tetrapeptide (A2pm->D-ala), one uncrosslinked tetrapaptide) (middle of chain) → Two disacharide linked murein units, tetrapeptide corsslinked tetrapeptide (A2pm->D-ala) (middle of chain) + N-Acetyl-D-glucosamine(anhydrous)N-Acetylmuramyl-tetrapeptide | periplasm | - | mltB [b2701] or emtA [b1193] or mltC [b2963] or mltF [b2558] or slt [b4392] or mltA [b2813] | -
MDDEP1pp: Murein D,D-endopeptidase (murein4px4p) (periplasm) | Two disacharide linked murein units, tetrapeptide corsslinked tetrapeptide (A2pm->D-ala) (middle of chain) + H2O → Two linked disacharide tetrapeptide murein units (uncrosslinked, middle of chain) | periplasm | - | dacB [b3182] or mepA [b2328] or pbpG [b2134] | -
MLTGY1pp: Murein lytic transglycosylase (murein4p4p) (periplasm) | Two linked disacharide tetrapeptide murein units (uncrosslinked, middle of chain) → 2 N-Acetyl-D-glucosamine(anhydrous)N-Acetylmuramyl-tetrapeptide | periplasm | - | mltF [b2558] or mltC [b2963] or slt [b4392] or mltA [b2813] or mltB [b2701] or emtA [b1193] | -
MLDEP1pp: Murein L,D-endopeptidase (murein3px3p) (periplasm) | H2O + Two disacharide linked murein units, tripeptide crosslinked tripeptide (A2pm->A2pm) (middle of chain) → Two linked disacharide tripeptide murein units (uncrosslinked, middle of chain) | periplasm | - | - | -
MLTGY3pp: Murein lytic transglycosylase (murein3p3p) (periplasm) | Two linked disacharide tripeptide murein units (uncrosslinked, middle of chain) → 2 N-Acetyl-D-glucosamine(anhydrous)N-Acetylmuramyl-tripeptide | periplasm | - | emtA [b1193] or mltC [b2963] or mltF [b2558] or slt [b4392] or mltA [b2813] or mltB [b2701] | -
MLDEP2pp: Murein L,D-endopeptidase (murein5px3p) (periplasm) | H2O + Two disacharide linked murein units, pentapeptide corsslinked tripeptide (A2pm->A2pm) (middle of chain) → Two linked disacharide pentapeptide and tripeptide murein units (uncrosslinked, middle of chain) | periplasm | - | - | -

Genes: mppA, oppB, oppC, oppD, oppF, ldcA, oppA, nagK, ampD, amiA, amiC, amiB, nagZ, ampG, ddpX, ycjG, anmK, mpaA, pepD, dacB, mepA, pbpG, mltF, mltC, slt, mltA, mltB, emtA, mpl